One subsystem of Path2Models BMID000000142718, a genome-scale metabolic model of Cylindrospermum stagnale PCC 7417: 7 reactions and 3 genes.
The model assigns no subsystems; reactions are grouped by the KEGG pathway of their KEGG reaction, so a group may be only a fragment of its pathway. Arrows are two-way because the pipeline did not curate directions.

1. 2-trans,6-trans-farnesyl-diphosphate diphosphate-lyase [(1E,4S,5E,7R)-germacra-1(10),5-dien-11-ol-forming], EC 4.2.3.22, 4.2.3.23
   H2O + Farnesyl diphosphate <=> diphosphate(3-) + germacradienol  (intracellular)
   Genes: Cylst_4391
   KEGG R07647

2. germacradienol geosmin-lyase (acetone forming), EC 4.1.99.16
   (-)-geosmin + acetone <=> germacradienol + H2O  (intracellular)
   Genes: Cylst_4391
   KEGG R09487

3. 2-trans,6-trans-farnesyl-diphosphate diphosphate-lyase [(-)-Germacrene D-forming], EC 4.2.3.22, 4.2.3.75
   Farnesyl diphosphate <=> diphosphate(3-) + (-)-germacrene D  (intracellular)
   Genes: Cylst_4391
   KEGG R07648

4. farnesyl-diphosphate:farnesyl-diphosphate farnesyltransferase, EC 2.5.1.-, 2.5.1.103, 2.5.1.21, 2.5.1.96
   2 Farnesyl diphosphate <=> diphosphate(3-) + presqualene diphosphate  (intracellular)
   Genes: Cylst_2356
   KEGG R00702

5. presqualene-diphosphate diphosphate-lyase (reducing, squalene-forming), EC 1.3.1.-, 1.3.1.96, 2.5.1.21
   H(+) + presqualene diphosphate + NADPH <=> diphosphate(3-) + squalene + NADP(+)  (intracellular)
   Genes: Cylst_2356
   KEGG R02872

6. squalene mutase (cyclizing), EC 5.4.99.17
   squalene <=> hop-22(29)-ene  (intracellular)
   Genes: Cylst_2445
   KEGG R07322

7. squalene mutase (cyclizing), EC 4.2.1.129, 5.4.99.17
   H2O + squalene <=> hopan-22-ol  (intracellular)
   Genes: Cylst_2445
   KEGG R07323

Subsystem: Sesquiterpenoid and triterpenoid biosynthesis